Cardiolipin Biosynthesis CL(13:0/14:0/17:0/21:0) (SMP0666259)

Organism: Rattus norvegicus
Category: Metabolite Pathway / Metabolic
Propagated by homology from SMP0225570

Summary:
Cardiolipin (CL) is an important component of the inner mitochondrial membrane where it constitutes about 20% of the total lipid composition. It is essential for the optimal function of numerous enzymes that are involved in mitochondrial energy metabolism (Wikipedia). Cardiolipin biosynthesis occurs mainly in the mitochondria, but there also exists an alternative synthesis route for CDP-diacylglycerol that takes place in the endoplasmic reticulum. This second route may supplement this pathway. All membrane-localized enzymes are coloured dark green in the image. First, dihydroxyacetone phosphate (or glycerone phosphate) from glycolysis is used by the cytosolic enzyme glycerol-3-phosphate dehydrogenase [NAD(+)] to synthesize sn-glycerol 3-phosphate. Second, the mitochondrial outer membrane enzyme glycerol-3-phosphate acyltransferase esterifies an acyl-group to the sn-1 position of sn-glycerol 3-phosphate to form 1-acyl-sn-glycerol 3-phosphate (lysophosphatidic acid or LPA). Third, the enzyme 1-acyl-sn-glycerol-3-phosphate acyltransferase converts LPA into phosphatidic acid (PA or 1,2-diacyl-sn-glycerol 3-phosphate) by esterifying an acyl-group to the sn-2 position of the glycerol backbone. PA is then transferred to the inner mitochondrial membrane to continue cardiolipin synthesis. Fourth, magnesium-dependent phosphatidate cytidylyltransferase catalyzes the conversion of PA into CDP-diacylglycerol. Fifth, CDP-diacylglycerol--glycerol-3-phosphate 3-phosphatidyltransferase synthesizes phosphatidylglycerophosphate (PGP). Sixth, phosphatidylglycerophosphatase and protein-tyrosine phosphatase dephosphorylates PGP to form phosphatidylglycerol (PG). Last, cardiolipin synthase catalyzes the synthesis of cardiolipin by transferring a phosphatidyl group from a second CDP-diacylglycerol to PG. It requires a divalent metal cation cofactor.

References:
PMID 15057822, PMID 22673903, PMID 15489334, PMID 15632090